One subsystem of ShewyModel (benbowen/shewymodelfitness), a genome-scale metabolic model of Shewanella oneidensis MR-1: 4 reactions and 6 genes.

- 2-Carboxy-2,5-dihydro-5-oxofuran-2-acetate + H+ -> 5-Oxo-4,5-dihydrofuran-2-acetate + CO2 in the C. 4-carboxymuconolactone decarboxylase (EC 4.1.1.44), encoded by GENE_ASSOCIATION: (SO0083).
- Acetyl-CoA + Maltose -> Acetyl-maltose + CoA in the C. maltose O-acetyltransferase, encoded by GENE_ASSOCIATION: (SO1961).
- ATP + D-Glucose -> ADP + glycogen + H+ + Phosphate in the C. 1,4-alpha-glucan branching enzyme, encoded by GENE_ASSOCIATION: (SO1494).
- glycogen + H2O -> D-Glucose in the C. glucan 1,4-alpha-glucosidase, encoded by GENE_ASSOCIATION: (SO2459) or (SO2213).

Subsystem: SUBSYSTEM: Carbohydrate Metabolism